2-oxoisovalerate decarboxylation to isobutanoyl-CoA in an organism that the file does not name
Subsystem of halo_metacyc_kegg (Halo-GEM), a genome-scale metabolic model of an organism that the file does not name. It holds 3 reactions and 5 genes.

- BCAA-dehydrogenase-DH-lipoyl + isobutanoyl-CoA <=> BCAA-dehydrogenase-2MP-DH-lipoyl + CoA in the system. dihydrolipoyllysine-residue (2-methylpropanoyl)transferase;lipoamide acyltransferase (EC 2.3.1.168), encoded by TD01GL001753.
- 3-methyl-2-oxobutanoate + BCAA-dehydrogenase-lipoyl + H+ <=> BCAA-dehydrogenase-2MP-DH-lipoyl + CO2 in the system. 2-keto-isovalerate dehydrogenase component;3-methyl-2-oxobutanoate dehydrogenase (EC 1.2.4.4), encoded by TD01GL001751 or TD01GL001752.
- BCAA-dehydrogenase-DH-lipoyl + NAD+ <=> BCAA-dehydrogenase-lipoyl + NADH + H+ in the system. dihydrolipoamide dehydrogenase;dihydrolipoyl dehydrogenase;lipoamide acyltransferase N6-(dihydrolipoyl)lysine:NAD+ oxidoreductase (EC 1.8.1.4), encoded by TD01GL000554 or TD01GL001060. PMID 13767908, 13471525, 16746974, 10966480.